Cardiolipin Biosynthesis CL(18:2(9Z,12Z)/22:5(4Z,7Z,10Z,13Z,16Z)/18:0/20:4(5Z,8Z,11Z,14Z)) (SMP0218546)

Organism: Homo sapiens
Category: Metabolite Pathway / Metabolic

Summary:
Cardiolipin (CL) is an important component of the inner mitochondrial membrane where it constitutes about 20% of the total lipid composition. It is essential for the optimal function of numerous enzymes that are involved in mitochondrial energy metabolism (Wikipedia). Cardiolipin biosynthesis occurs mainly in the mitochondria, but there also exists an alternative synthesis route for CDP-diacylglycerol that takes place in the endoplasmic reticulum. This second route may supplement this pathway. All membrane-localized enzymes are coloured dark green in the image. First, dihydroxyacetone phosphate (or glycerone phosphate) from glycolysis is used by the cytosolic enzyme glycerol-3-phosphate dehydrogenase [NAD(+)] to synthesize sn-glycerol 3-phosphate. Second, the mitochondrial outer membrane enzyme glycerol-3-phosphate acyltransferase esterifies an acyl-group to the sn-1 position of sn-glycerol 3-phosphate to form 1-acyl-sn-glycerol 3-phosphate (lysophosphatidic acid or LPA). Third, the enzyme 1-acyl-sn-glycerol-3-phosphate acyltransferase converts LPA into phosphatidic acid (PA or 1,2-diacyl-sn-glycerol 3-phosphate) by esterifying an acyl-group to the sn-2 position of the glycerol backbone. PA is then transferred to the inner mitochondrial membrane to continue cardiolipin synthesis. Fourth, magnesium-dependent phosphatidate cytidylyltransferase catalyzes the conversion of PA into CDP-diacylglycerol. Fifth, CDP-diacylglycerol--glycerol-3-phosphate 3-phosphatidyltransferase synthesizes phosphatidylglycerophosphate (PGP). Sixth, phosphatidylglycerophosphatase and protein-tyrosine phosphatase dephosphorylates PGP to form phosphatidylglycerol (PG). Last, cardiolipin synthase catalyzes the synthesis of cardiolipin by transferring a phosphatidyl group from a second CDP-diacylglycerol to PG. It requires a divalent metal cation cofactor.

References:
PMID 16678169, PMID 21173190, PMID 22409430, PMID 18238778, PMID 16460752, PMID 24549054, PMID 7772607, PMID 14702039, PMID 17974005